D-Allulose Degradation (SMP0344105)

Organism: Bacteroides sp. 2_1_22
Category: Metabolite Pathway / Metabolic
Propagated by homology from SMP0000845

Summary:
D-allose can be used as source of carbon for E.coli. D-allose is imported into E.coli by D-allose ABC transporter without phosphorylation. Allose-6-phosphate isomerase and allulose-6-phosphate 3-epimerase catalyze the remaining reactions resulting in D-allulose 6 phosphate and Beta-D-fructofuranose 6-phosphate respectively. Once Beta D fructofuranose 6-phosphate is synthesized, it can be used in the glycolysis and pyruvatedehydrogenase pathway.